One subsystem of AGORA2 Escherichia coli KTE174, a genome-scale metabolic model of Escherichia coli KTE174, version 2.01: 13 reactions and 14 genes.

1. adenylsuccinate lyase, EC 4.3.2.2
   N6-(1,2-Dicarboxyethyl)-AMP ⇌ AMP + Fumarate  (cytosol)
   Genes: (WP_000423742.1 or WKQ_RS16735) or (WKQ_RS16735 or WP_000423742.1)
   Rhea 16856; KEGG R01083; MetaNetX MNXR95493

2. adenylosuccinate lyase, EC 4.3.2.2
   (S)-2-[5-Amino-1-(5-phospho-D-ribosyl)imidazole-4-carboxamido]succinate ⇌ 5-Amino-1-(5-Phospho-D-ribosyl)imidazole-4-carboxamide + Fumarate  (cytosol)
   Genes: (WKQ_RS16735 or WP_000423742.1) or (WKQ_RS16735 or WP_000423742.1)
   MetaNetX MNXR95494

3. Phosphoribosylaminoimidazolecarboxamide Formyltransferase, EC 2.1.2.3
   10-Formyltetrahydrofolate + 5-Amino-1-(5-Phospho-D-ribosyl)imidazole-4-carboxamide ⇌ 5-Formamido-1-(5-phospho-D-ribosyl)imidazole-4-carboxamide + 5,6,7,8-Tetrahydrofolate  (cytosol)
   Genes: 1169400.3.4454_12.peg
   Rhea 22195; KEGG R04560; MetaNetX MNXR95639

4. IMP Cyclohydrolase, EC 2.1.2.3, 3.5.4.10
   Water + IMP ⇌ 5-Formamido-1-(5-phospho-D-ribosyl)imidazole-4-carboxamide  (cytosol)
   Genes: 1169400.3.4454_12.peg
   Rhea 18448; KEGG R01127; MetaNetX MNXR100783

5. Glutamine Phosphoribosyldiphosphate Amidotransferase, EC 2.4.2.14
   L-glutamine + Water + 5-Phospho-alpha-D-ribose 1-diphosphate → L-glutamate + Diphosphate + 5-Phospho-beta-D-ribosylamine  (cytosol)
   Genes: 1169400.3.2609.peg
   Rhea 14908; KEGG R01072; MetaNetX MNXR100287

6. phosphoribosylglycinamide synthetase, EC 6.3.4.13
   ATP + Glycine + 5-Phospho-beta-D-ribosylamine → ADP + N1-(5-Phospho-D-ribosyl)glycinamide + proton + hydrogenphosphate  (cytosol)
   Genes: 1169400.3.4453.peg
   MetaNetX MNXR69784

7. phosphoribosylglycinamide formyltransferase, irreversible, EC 2.1.2.2
   10-Formyltetrahydrofolate + N1-(5-Phospho-D-ribosyl)glycinamide → N2-Formyl-N1-(5-phospho-D-ribosyl)glycinamide + proton + 5,6,7,8-Tetrahydrofolate  (cytosol)
   Genes: 1169400.3.2765_3.peg
   MetaNetX MNXR2551

8. Phosphoribosylformylglycinamidine Synthase, EC 6.3.5.3
   ATP + N2-Formyl-N1-(5-phospho-D-ribosyl)glycinamide + L-glutamine + Water → ADP + 2-(Formamido)-N1-(5-phospho-D-ribosyl)acetamidine + L-glutamate + proton + hydrogenphosphate  (cytosol)
   Genes: 1169400.3.2825_5_6.peg or 1169400.3.2825_5_6.peg
   MetaNetX MNXR103165

9. phosphoribosylaminoimidazole synthase, EC 6.3.3.1
   ATP + 2-(Formamido)-N1-(5-phospho-D-ribosyl)acetamidine → ADP + 5-amino-1-(5-phospho-D-ribosyl)imidazole + 2 proton + hydrogenphosphate  (cytosol)
   Genes: 1169400.3.2764_8.peg
   MetaNetX MNXR103157

10. Phosphoribosylaminoimidazole carboxylase, EC 4.1.1.21
   5-amino-1-(5-phospho-D-ribosyl)imidazole + ATP + Bicarbonate → 5-amino-1-(5-phospho-D-ribosyl)imidazole-4-carboxylate + ADP + proton + hydrogenphosphate  (cytosol)
   Genes: 1169400.3.660_9.peg or 1169400.3.661_22.peg
   MetaNetX MNXR79878

11. phosphoribosylaminoimidazolesuccinocarboxamide synthase, EC 6.3.2.6
   5-amino-1-(5-phospho-D-ribosyl)imidazole-4-carboxylate + L-aspartate + ATP → (S)-2-[5-Amino-1-(5-phospho-D-ribosyl)imidazole-4-carboxamido]succinate + ADP + proton + hydrogenphosphate  (cytosol)
   Genes: 1169400.3.2752_10.peg
   MetaNetX MNXR103158

12. GAR transformylase-T, EC 2.1.2.-
   ATP + Formate + N1-(5-Phospho-D-ribosyl)glycinamide → ADP + N2-Formyl-N1-(5-phospho-D-ribosyl)glycinamide + proton + hydrogenphosphate  (cytosol)
   Genes: WP_000173466.1 or WKQ_RS13245
   MetaNetX MNXR2552

13. Insosine Kinase, EC 2.7.1.73
   ATP + Inosine → ADP + proton + IMP  (cytosol)
   Genes: WKQ_RS20060
   Rhea 21143; KEGG R01131; MetaNetX MNXR100845

Subsystem: Purine synthesis